AGORA2 Porphyromonas gingivalis A7436: Purine catabolism
Organism: Porphyromonas gingivalis A7436
8 reactions and 6 genes.
Reactions are grouped by the subsystem they have in other AGORA2 strains.

1. 5aizc decarboxylase (5AIZCDC), EC 4.1.1.21
   5-amino-1-(5-phospho-D-ribosyl)imidazole-4-carboxylate + H+ → 5-amino-1-(5-phospho-D-ribosyl)imidazole + CO2  (cytoplasm)
   Genes: (unknown gene and Porphyromonas_gingivalis_A7436__.RAST.CDS.1105) or Porphyromonas_gingivalis_A7436__.RAST.CDS.1105

2. 5-Nucleotidase (IMP) (NTD11), EC 3.1.3.5, 3.1.3.99
   H2O + IMP → Inosine + phosphate  (cytoplasm)
   Genes: Porphyromonas_gingivalis_A7436__.RAST.CDS.174

3. Purine-Nucleoside Phosphorylase (Inosine) (PUNP5), EC 2.4.2.1, 2.4.2.15
   Inosine + phosphate ⇌ Hypoxanthine + alpha-D-Ribose 1-phosphate  (cytoplasm)
   Genes: Porphyromonas_gingivalis_A7436__.RAST.CDS.627 or Porphyromonas_gingivalis_A7436__.RAST.CDS.1499

4. Purine-Nucleoside Phosphorylase (Deoxyinosine) (PUNP6), EC 2.4.2.1, 2.4.2.4
   Deoxyinosine + phosphate ⇌ 2-Deoxy-D-ribose 1-phosphate + Hypoxanthine  (cytoplasm)
   Genes: Porphyromonas_gingivalis_A7436__.RAST.CDS.1499 or Porphyromonas_gingivalis_A7436__.RAST.CDS.627

5. Purine-Nucleoside Phosphorylase (Deoxyadenosine) (PUNP2), EC 2.4.2.1
   2-deoxyadenosine + phosphate ⇌ 2-Deoxy-D-ribose 1-phosphate + Adenine  (cytoplasm)
   Genes: Porphyromonas_gingivalis_A7436__.RAST.CDS.1499 or Porphyromonas_gingivalis_A7436__.RAST.CDS.627

6. Purine-Nucleoside Phosphorylase (Deoxyguanosine) (PUNP4), EC 2.4.2.1, 2.4.2.4
   Deoxyguanosine + phosphate ⇌ 2-Deoxy-D-ribose 1-phosphate + Guanine  (cytoplasm)
   Genes: Porphyromonas_gingivalis_A7436__.RAST.CDS.1499 or Porphyromonas_gingivalis_A7436__.RAST.CDS.627

7. Purine-Nucleoside Phosphorylase (Guanosine) (PUNP3), EC 2.4.2.1, 2.4.2.15
   Guanosine + phosphate ⇌ Guanine + alpha-D-Ribose 1-phosphate  (cytoplasm)
   Genes: Porphyromonas_gingivalis_A7436__.RAST.CDS.627 or Porphyromonas_gingivalis_A7436__.RAST.CDS.1499

8. Xanthine phosphoribosyltransferase, reversible (XPPTr), EC 2.4.2.22, 2.4.2.8
   Diphosphate + Xanthosine 5-phosphate ⇌ 5-Phospho-alpha-D-ribose 1-diphosphate + Xanthine  (cytoplasm)
   Genes: Porphyromonas_gingivalis_A7436__.RAST.CDS.1266 or Porphyromonas_gingivalis_A7436__.RAST.CDS.2192